pyruvate fermentation to propanoate I in Eggerthella lenta DSM 2243
Subsystem of Generated by homology with MetaCyc database (JunGeng/Microbiota-D3), a genome-scale metabolic model of Eggerthella lenta DSM 2243. It holds 3 reactions and 3 genes.

- (S)-malate <=> fumarate + H2O in the system. fumarase;fumarate hydratase;fumarase C;fumarase A;fumarase B (EC 4.2.1.2), encoded by LUA64_RS05385.
- fumarate + MQH2 <=> Menaquinones + succinate in the system. fumarate reductase (EC 1.3.5.4), encoded by LUA64_RS01205.
- (S)-malate + NAD+ <=> NADH + oxaloacetate + H+ in the system. malate dehydrogenase;malate dehydrogenase (NAD-linked);malate dehydrogenase (NAD) (EC 1.1.1.37), encoded by mdh.